blankName (saracardoso/Metabolic_Models): Steroid metabolism
Organism: Homo sapiens
73 reactions and 92 genes.

- 3alpha,7alpha,12alpha-trihydroxy-5beta-cholest-24-enoyl-CoA + H2O → (24R,25R)3alpha,7alpha,12alpha,24-tetrahydroxy-5beta-cholestanoyl-CoA in the mitochondria. MAR01644 (EC 4.2.1.107), encoded by ACAA1 and EHHADH and HSD17B4. PMID 10709654.
- (24R,25R)3alpha,7alpha,12alpha,24-tetrahydroxy-5beta-cholestanoyl-CoA + NAD+ ⇌ 3alpha,7alpha,12alpha-trihydroxy-5beta-24-oxocholestanoyl-CoA + H+ + NADH in the mitochondria. MAR01651 (EC 1.1.1.35, 1.1.1.211), encoded by HSD17B10 and HADHA and HADH. PMID 10709654.
- cholesterol-sulfate + H2O → cholesterol + H+ + sulfate in the cytosol. MAR01920 (EC 3.1.6.2), encoded by STS. PMID 1606923, 10049998. Closed in the default model.
- cholesterol + STAR → cholesterol-STAR in the cytosol. MAR01924, encoded by STARD7 or STARD8 or STARD13 or STAR or STARD9 or STARD4 or STARD5 or STARD6 or STARD10. PMID 15897605. Closed in the default model.
- cholesterol-STAR → cholesterol + STAR in the mitochondria. MAR01926, no gene assigned. PMID 16973755. Closed in the default model.
- cholesterol + H+ + NADPH + O2 → 22beta-hydroxycholesterol + H2O + NADP+ in the mitochondria. MAR01927 (EC 1.14.13.-), encoded by COQ6 or CYP2E1 or CYP4V2. PMID 9578606, 3024157. Closed in the default model.
- 22beta-hydroxycholesterol + H+ + NADPH + O2 → 20alpha,22beta dihydroxycholesterol + H2O + NADP+ in the mitochondria. MAR01928 (EC 1.14.15.16), encoded by CYP11A1. PMID 3024157, 9578606. Closed in the default model.
- 20alpha,22beta dihydroxycholesterol + H+ + NADPH + O2 → 2 H2O + isocaproic-aldehyde + NADP+ + pregnenolone in the mitochondria. MAR01929 (EC 1.14.15.16), encoded by CYP11A1. PMID 9578606, 3024157. Closed in the default model.
- cholesterol + H+ + NADPH + 2 O2 → 2 H2O + isocaproic-aldehyde + NADP+ + pregnenolone in the mitochondria. MAR07935 (EC 1.14.15.6), encoded by CYP11A1.
- H+ + NADPH + O2 + pregnenolone → 21-hydroxypregnenolone + H2O + NADP+ in the cytosol. Formation of 21-hydroxypregnenolone (EC 1.14.99.10), encoded by CYP21A2. Closed in the default model.
- 21-hydroxypregnenolone + NAD+ → 11-deoxycorticosterone + H+ + NADH in the cytosol. Formation of 11-deoxycorticosterone (EC 1.1.1.145, 5.3.3.1), encoded by HSD3B1 or HSD3B2. Closed in the default model.
- 17alpha-hydroxypregnenolone + H+ + NADPH + O2 → 17alpha,21-dihydroxypregnenolone + H2O + NADP+ in the cytosol. MAR01948 (EC 1.14.99.10), encoded by CYP21A2. Closed in the default model.
- 17alpha,21-dihydroxypregnenolone + NAD+ → 11-deoxycortisol + H+ + NADH in the cytosol. MAR01949 (EC 1.1.1.145, 5.3.3.1), encoded by HSD3B1 or HSD3B2. Closed in the default model.
- cortisol + H2O + NADP+ → 21-deoxycortisol + H+ + NADPH + O2 in the cytosol. MAR01990 (EC 1.14.99.10), encoded by CYP21A2. Closed in the default model.
- 21-deoxycortisol + H2O + NADP+ → 11beta-hydroxyprogesterone + H+ + NADPH + O2 in the cytosol. MAR01991 (EC 1.14.99.9), encoded by CYP17A1. Closed in the default model.
- 11beta-hydroxyprogesterone + H+ + NADPH + O2 → corticosterone + H2O + NADP+ in the cytosol. MAR01992 (EC 1.14.99.10), encoded by CYP21A2.
- 3alpha-hydroxy-5alpha-pregnan-20-one + NADP+ → 5alpha-pregnane-3,20-dione + H+ + NADPH in the cytosol. MAR02003 (EC 1.1.1.213), encoded by AKR1C2 or AKR1C1 or AKR1C3 or AKR1C4. Closed in the default model.
- 5alpha-pregnane-3,20-dione + NADP+ ⇌ H+ + NADPH + progesterone in the cytosol. MAR02002 (EC 1.3.1.30), encoded by SRD5A3 or SRD5A1 or SRD5A2.
- H+ + NADPH + O2 + progesterone → 11beta-hydroxyprogesterone + H2O + NADP+ in the cytosol. MAR01993 (EC 1.14.15.4), encoded by CYP11B1 or CYP11B2.
- H+ + NADPH + O2 + progesterone → 11-deoxycorticosterone + H2O + NADP+ in the cytosol. MAR02007 (EC 1.14.99.10), encoded by CYP21A2. PMID 3487786, 3038528.
- H+ + NADPH + progesterone → 20alpha-hydroxy-4-pregnen-3-one + NADP+ in the cytosol. MAR07976, encoded by AKR1C1.
- 20alpha-hydroxy-4-pregnen-3-one + NAD+ → H+ + NADH + progesterone in the cytosol. MAR10066, encoded by AKR1C1. PMID 11013348, 6935192, 10557352, 8172618. Closed in the default model.
- 5alpha-pregnane-3,20-dione + H+ + NADH ⇌ allopregnanolone + NAD+ in the cytosol. MAR02004 (EC 1.1.1.50), encoded by AKR1C4. PMID 12416991.
- allopregnanolone + H+ + NADH + O2 → 21-hydroxyallopregnanolone + H2O + NAD+ in the cytosol. MAR02005 (EC 1.14.99.10), encoded by CYP21A2. PMID 12376740.
- 11-deoxycorticosterone + H+ + NADPH + O2 → corticosterone + H2O + NADP+ in the mitochondria. MAR02009 (EC 1.14.15.4), encoded by CYP11B1 or CYP11B2. PMID 2592361, 1741400. Closed in the default model.
- corticosterone + H+ + NADPH + O2 → 18-hydroxycorticosterone + H2O + NADP+ in the mitochondria. MAR02010 (EC 1.14.15.5), encoded by CYP11B2. PMID 2592361, 2256920. Closed in the default model.
- 18-hydroxycorticosterone + H+ + NADPH + O2 → aldosterone + 2 H2O + NADP+ in the mitochondria. MAR02011 (EC 1.14.15.5), encoded by CYP11B2. PMID 2592361, 2256920. Closed in the default model.
- bilirubin + 2 UDP-glucuronate → bilirubin-bisglucuronoside + 2 UDP in the endoplasmic reticulum. MAR04766 (EC 2.4.1.17), encoded by UGT2B10 or UGT2A3 or UGT2B28 or UGT3A1 or UGT2B4 or UGT1A6 or UGT3A2 or UGT2B7 or UGT2A1 or UGT2B15 or UGT2B17 or UGT2B11 or UGT1A5 or UGT1A9 or UGT1A1 or UGT1A8 or UGT1A10 or UGT1A3 or UGT1A7 or UGT1A4. PMID 10575553, 12920162, 16399341. Closed in the default model.
- 2 3,5-diiodo-L-tyrosine + H2O2 → dehydroalanine + 2 H2O + thyroxine in the cytosol. MAR06795 (EC 1.11.1.8), encoded by TPO. Closed in the default model.
- 3,5-diiodo-L-tyrosine + 3-iodo-L-tyrosine + H2O2 → dehydroalanine + 2 H2O + triiodothyronine in the cytosol. MAR06796 (EC 1.11.1.8), encoded by TPO. Closed in the default model.
- NAD+ + pregnenolone → H+ + NADH + progesterone in the cytosol. MAR07930 (EC 5.3.3.1), encoded by HSD3B1 or HSD3B2. Closed in the default model.
- 11-deoxycorticosterone + H+ + NADPH + 2 O2 → aldosterone + 2 H2O + NADP+ in the mitochondria. MAR07934 (EC 1.14.15.5), encoded by CYP11B2.
- 17alpha-hydroxypregnenolone + H+ + NADPH + 0.5 O2 → acetaldehyde + dehydroepiandrosterone + H2O + NADP+ in the endoplasmic reticulum. MAR07936 (EC 1.14.99.9), encoded by CYP17A1. Closed in the default model.
- dehydroepiandrosterone + NAD+ → 4-androstene-3,17-dione + H+ + NADH in the endoplasmic reticulum. MAR07954 (EC 5.3.3.1), encoded by HSD3B1 or HSD3B2. Closed in the default model.
- 4-androstene-3,17-dione + NADPH + 2 O2 → estrone + formate + 2 H2O + NADP+ in the endoplasmic reticulum. MAR07940, encoded by CYP3A43 or CYP2D6 or CYP3A5 or CYP2C18 or CYP2E1 or CYP2J2 or CYP19A1 or CYP1B1 or CYP2C9 or CYP2C8 or CYP1A1 or CYP1A2 or CYP4B1 or CYP2U1 or CYP3A4 or CYP3A7 or CYP2S1 or CYP4F11 or CYP4Z1 or CYP4F12 or CYP4X1 or CYP4F8 or CYP2B6 or CYP2F1 or CYP2A13 or CYP2A7 or CYP2A6 or CYP3A7-CYP3A51P. Closed in the default model.
- estrone + UDP-glucuronate → estrone-glucuronide + UDP in the endoplasmic reticulum. MAR07962 (EC 2.4.1.17), encoded by UGT1A1 or UGT1A8 or UGT1A10. Closed in the default model.
- estrone + H+ + NADH → estradiol-17beta + NAD+ in the endoplasmic reticulum. MAR07968 (EC 1.1.1.62, 1.1.1.64), encoded by HSD17B6 or HSD17B2 or HSD17B1 or HSD17B7 or HSD17B12 or HSD17B11 or HSD17B8. Closed in the default model.
- estradiol-17beta + UDP-glucuronate → estradiol-17beta 3-glucuronide + UDP in the endoplasmic reticulum. MAR07648 (EC 2.4.1.17), encoded by UGT2B10 or UGT2A3 or UGT2B28 or UGT3A1 or UGT2B4 or UGT1A6 or UGT3A2 or UGT2B7 or UGT2A1 or UGT2B15 or UGT2B17 or UGT2B11 or UGT1A5 or UGT1A9 or UGT1A1 or UGT1A8 or UGT1A10 or UGT1A3 or UGT1A7 or UGT1A4.
- estradiol-17beta + H+ + NADPH + O2 → estriol + H2O + NADP+ in the endoplasmic reticulum. ESTRr, no gene assigned.
- estriol + UDP-glucuronate → 16-glucuronide-estriol + UDP in the endoplasmic reticulum. MAR07984 (EC 2.4.1.17), encoded by UGT2B28 or UGT2B4 or UGT1A1 or UGT1A8 or UGT1A10. Closed in the default model.
- estrone [endoplasmic reticulum] + H+ [cytosol] + NADPH [endoplasmic reticulum] → estradiol-17beta [endoplasmic reticulum] + NADP+ [endoplasmic reticulum]. MAR02041 (EC 1.1.1.62, 1.1.1.64), encoded by HSD17B6 or HSD17B2 or HSD17B1 or HSD17B7 or HSD17B12 or HSD17B11 or HSD17B8. PMID 19027824. Closed in the default model.
- estrone + H+ + NADPH → estradiol-17beta + NADP+ in the endoplasmic reticulum. Testicular 17-Beta-Hydroxysteroid Dehydrogenase (EC 1.1.1.62), encoded by HSD17B7. PMID 12732193. Closed in the default model.
- 4-androstene-3,17-dione + H+ + NADH → NAD+ + testosterone in the endoplasmic reticulum. MAR07955 (EC 1.1.1.239), encoded by HSD17B6 or HSD17B2 or HSD17B8. Closed in the default model.
- NADPH + 2 O2 + testosterone → estradiol-17beta + formate + 2 H2O + NADP+ in the endoplasmic reticulum. MAR07941, encoded by CYP3A43 or CYP2D6 or CYP3A5 or CYP2C18 or CYP2E1 or CYP2J2 or CYP19A1 or CYP1B1 or CYP2C9 or CYP2C8 or CYP1A1 or CYP1A2 or CYP4B1 or CYP2U1 or CYP3A4 or CYP3A7 or CYP2S1 or CYP4F11 or CYP4Z1 or CYP4F12 or CYP4X1 or CYP4F8 or CYP2B6 or CYP2F1 or CYP2A13 or CYP2A7 or CYP2A6 or CYP3A7-CYP3A51P. Closed in the default model.
- H+ + NADPH + O2 + testosterone → 19-hydroxytestosterone + H2O + NADP+ in the endoplasmic reticulum. MAR07957 (EC 1.14.14.1), encoded by CYP3A43 or CYP2D6 or CYP3A5 or CYP2C18 or CYP2E1 or CYP2J2 or CYP19A1 or CYP1B1 or CYP2C9 or CYP2C8 or CYP1A1 or CYP1A2 or CYP4B1 or CYP2U1 or CYP3A4 or CYP3A7 or CYP2C19 or CYP2S1 or CYP4F11 or CYP4Z1 or CYP4F12 or CYP4X1 or CYP4F8 or CYP2B6 or CYP2F1 or CYP2A13 or CYP2A7 or CYP2A6 or CYP3A7-CYP3A51P. Closed in the default model.
- H+ + NADPH + O2 + testosterone → 6beta-hydroxytestosterone + H2O + NADP+ in the endoplasmic reticulum. MAR07958 (EC 1.14.14.1), encoded by CYP3A7 or CYP3A7-CYP3A51P. Closed in the default model.
- testosterone + UDP-glucuronate → testosterone glucuronide + UDP in the endoplasmic reticulum. MAR07959 (EC 2.4.1.17), encoded by UGT2B28 or UGT2B7 or UGT2B17 or UGT1A1 or UGT1A8 or UGT1A10. Closed in the default model.
- 17alpha-hydroxypregnenolone + NAD+ → 17alpha-hydroxyprogesterone + H+ + NADH in the endoplasmic reticulum. MAR07939 (EC 5.3.3.1), encoded by HSD3B1 or HSD3B2. Closed in the default model.
- 17alpha-hydroxyprogesterone + H+ + NADPH + O2 → 11-deoxycortisol + H2O + NADP+ in the endoplasmic reticulum. MAR07928 (EC 1.14.99.10), encoded by CYP21A2. Closed in the default model.
- 17alpha-hydroxyprogesterone + H+ + NADPH + 0.5 O2 → 4-androstene-3,17-dione + acetaldehyde + H2O + NADP+ in the endoplasmic reticulum. MAR07938 (EC 1.14.99.9), encoded by CYP17A1.
- cortisone + H+ + NADPH → cortisol + NADP+ in the endoplasmic reticulum. MAR07942 (EC 1.1.1.146), encoded by HSD11B1. Closed in the default model.
- cortisol + H+ + NADPH → 11beta-hydroxyandrost-4-ene-3,17-dione + acetaldehyde + H2O + NADP+ in the endoplasmic reticulum. RE2768R (EC 2.3.1.65), encoded by CYP17A1. PMID 10049998.
- cortisone + H+ + NADH → cortisol + NAD+ in the endoplasmic reticulum. MAR07943 (EC 1.1.1.-), encoded by HSD11B2. Closed in the default model.
- estrone 3-sulfate + H2O → estrone + H+ + sulfate in the endoplasmic reticulum. MAR07945 (EC 3.1.6.2), encoded by STS. Closed in the default model.
- H2O + pregnenolone sulfate → H+ + pregnenolone + sulfate in the endoplasmic reticulum. MAR07948 (EC 3.1.6.2), encoded by STS. Closed in the default model.
- NAD+ + pregnenolone → H+ + NADH + progesterone in the endoplasmic reticulum. MAR07931 (EC 5.3.3.1), encoded by HSD3B1 or HSD3B2. Closed in the default model.
- H+ + NADPH + O2 + progesterone → 11-deoxycorticosterone + H2O + NADP+ in the endoplasmic reticulum. MAR07932 (EC 1.14.99.10), encoded by CYP21A2. Closed in the default model.
- H+ + NADPH + O2 + progesterone → 17alpha-hydroxyprogesterone + H2O + NADP+ in the endoplasmic reticulum. MAR07937 (EC 1.14.99.9), encoded by CYP17A1. Closed in the default model.
- cholesterol-sulfate + H2O → cholesterol + H+ + sulfate in the endoplasmic reticulum. MAR07950 (EC 3.1.6.2), encoded by STS. Closed in the default model.
- dehydroepiandrosterone sulfate + H2O → dehydroepiandrosterone + H+ + sulfate in the endoplasmic reticulum. MAR07952 (EC 3.1.6.2), encoded by STS. Closed in the default model.
- androsterone + UDP-glucuronate → androsterone-glucuronide + UDP in the endoplasmic reticulum. MAR07965 (EC 2.4.1.17), encoded by UGT2B28 or UGT2B7 or UGT2B17 or UGT1A1 or UGT1A8 or UGT1A10.
- androsterone + H+ + NADPH + 1.5 O2 → 16alpha-hydroxydehydroepiandrosterone + 2 H2O + NADP+ in the endoplasmic reticulum. MAR07970 (EC 1.1.1.270), encoded by HSD17B7.
- 16alpha-hydroxydehydroepiandrosterone + H+ + NADH → 5alpha-androstane-3,17-dione + H2O + NAD+ in the endoplasmic reticulum. MAR07971 (EC 5.3.3.1), encoded by HSD3B1 or HSD3B2. Closed in the default model.
- 16alpha-hydroxydehydroepiandrosterone + H+ + NADPH → 5alpha-androstane-3,17-dione + H2O + NADP+ in the endoplasmic reticulum. MAR07972 (EC 5.3.3.1), encoded by HSD3B1 or HSD3B2. Closed in the default model.
- 17alpha-hydroxypregnenolone + NAD+ → 17alpha-hydroxyprogesterone + H+ + NADH in the cytosol. MAR07973 (EC 5.3.3.1), encoded by HSD3B1 or HSD3B2. Closed in the default model.
- 17alpha-hydroxyprogesterone + H+ + NADPH + O2 → 21-deoxycortisol + H2O + NADP+ in the cytosol. MAR01989 (EC 1.14.15.4), encoded by CYP11B1 or CYP11B2. Closed in the default model.
- 5-alpha-dihydrotestosterone + PAPS → 5alpha-dihydrotestosterone-sulfate + H+ + PAP in the cytosol. MAR07974 (EC 2.8.2.14), encoded by SULT2A1. Closed in the default model.
- PAPS + testosterone → H+ + PAP + testosterone sulfate in the cytosol. MAR07978 (EC 2.8.2.14), encoded by SULT2A1. Closed in the default model.
- etiocholanolone + UDP-glucuronate → etiocholan-3alpha-ol-17-one 3-glucuronide + UDP in the endoplasmic reticulum. MAR07980 (EC 2.4.1.17), encoded by UGT1A1 or UGT1A8 or UGT1A10.
- 5-alpha-dihydrotestosterone + UDP-glucuronate → 5alpha-dihydrotestosterone-glucuronide + UDP in the endoplasmic reticulum. MAR07987 (EC 2.4.1.17), encoded by UGT2B28 or UGT2B4 or UGT1A1 or UGT1A8 or UGT1A10. Closed in the default model.
- bilirubin + UDP-glucuronate ⇌ bilirubin-monoglucuronoside + UDP in the endoplasmic reticulum. UDP-Glucuronosyltransferase 1-10 Precursor, Microsomal (EC 2.4.1.17), encoded by UGT1A8. PMID 7945246.
- 4-androstene-3,17-dione + H+ + NADPH + O2 → H2O + NADP+ + 19-Hydroxyandrost-4-Ene-3,17-Dione in the cytosol. Hydroxylation of Androst-4-Ene-3, 17-Dione (EC 1.14.14.1), encoded by CYP2D6. PMID 21962087. Closed in the default model.
- 16alpha-hydroxyestrone + H+ + NADH → estriol + NAD+ in the endoplasmic reticulum. ESTR2r (EC 6.2.1.2), no gene assigned. Closed in the default model.

Genes: ACAA1, EHHADH, HSD17B4, HSD17B10, HADHA, HADH, STS, STARD7, STARD8, STARD13, STAR, STARD9, STARD4, STARD5, STARD6, STARD10, COQ6, CYP2E1, CYP4V2, CYP11A1, CYP21A2, HSD3B1, HSD3B2, CYP11B1, CYP11B2, CYP17A1, SRD5A3, SRD5A1, SRD5A2, AKR1C2, AKR1C1, AKR1C3, AKR1C4, UGT2B10, UGT2A3, UGT2B28, UGT3A1, UGT2B4, UGT1A6, UGT3A2, UGT2B7, UGT2A1, UGT2B15, UGT2B17, UGT2B11, UGT1A5, UGT1A9, UGT1A1, UGT1A8, UGT1A10, UGT1A3, UGT1A7, UGT1A4, TPO, CYP3A43, CYP2D6, CYP3A5, CYP2C18, CYP2J2, CYP19A1, CYP1B1, CYP2C9, CYP2C8, CYP1A1, CYP1A2, CYP4B1, CYP2U1, CYP3A4, CYP3A7, CYP2S1, CYP4F11, CYP4Z1, CYP4F12, CYP4X1, CYP4F8, CYP2B6, CYP2F1, CYP2A13, CYP2A7, CYP2A6, CYP3A7-CYP3A51P, HSD11B1, HSD11B2, HSD17B6, HSD17B2, HSD17B8, CYP2C19, HSD17B1, HSD17B7, HSD17B12, HSD17B11, SULT2A1